A KEGG organism pathway
Organism: Wolbachia endosymbiont of Wiebesia pumilae (Prokaryotes > Bacteria > Alphaproteobacteria > Wolbachia)
Derived from the reference map by orthology, which does not show that the pathway is active here.
Only part of this genome's gene assignments is listed here.

[Reactions]
* Thiamine => Thiamin diphosphate. ATP + Thiamine <=> AMP + Thiamin diphosphate (R00619, EC 2.7.6.2). Catalysed by thiamine pyrophosphokinase: HUB92_00255.
* Thiamin diphosphate => Thiamin triphosphate. Thiamin diphosphate + ADP <=> Thiamin triphosphate + AMP (R11319, EC 2.7.4.3). Catalysed by adenylate kinase: HUB92_01745.
* [Enzyme]-cysteine + L-Cysteine => [Enzyme]-S-sulfanylcysteine. [Enzyme]-cysteine + L-Cysteine <=> [Enzyme]-S-sulfanylcysteine + L-Alanine (R07460, EC 2.8.1.7). Catalysed by cysteine desulfurase: HUB92_01950, HUB92_03875.

The pathway described above: Thiamine metabolism - Wolbachia endosymbiont of Wiebesia pumilae
KEGG pathway wew00730
Class: Metabolism > Metabolism of cofactors and vitamins
